# 2-Oxocarboxylic acid metabolism - Microcystis protocystis
KEGG pathway mprc01210
Organism: Microcystis protocystis (Prokaryotes > Bacteria > Cyanobacteriota > Microcystis)
Genes are placed on KEGG's reference pathway by orthology. The organism may not use every step.
Only part of this genome's gene assignments is listed here.
Class: Pathway map

## Valine/isoleucine biosynthesis, pyruvate => valine / 2-oxobutanoate => isoleucine (module M00019, complete in this genome)
Step 1: Pyruvate => (S)-2-Acetolactate. (S)-2-Acetolactate + CO2 <=> 2 Pyruvate (R00226, EC 2.2.1.6). Catalysed by acetolactate synthase I/III small subunit: ilvN (ACQY1X_13505).
Step 2: (S)-2-Acetolactate <=> 3-Hydroxy-3-methyl-2-oxobutanoic acid (R05071, EC 1.1.1.86). Catalysed by ketol-acid reductoisomerase: ilvC (ACQY1X_13900).
Step 3: 3-Hydroxy-3-methyl-2-oxobutanoic acid => (R)-2,3-Dihydroxy-3-methylbutanoate. (R)-2,3-Dihydroxy-3-methylbutanoate + NADP+ <=> 3-Hydroxy-3-methyl-2-oxobutanoic acid + NADPH + H+ (R04440, EC 1.1.1.86). Catalysed by ketol-acid reductoisomerase: ilvC.
- Alternative to steps 2-3: (S)-2-Acetolactate => (R)-2,3-Dihydroxy-3-methylbutanoate. (R)-2,3-Dihydroxy-3-methylbutanoate + NADP+ <=> (S)-2-Acetolactate + NADPH + H+ (R04439, EC 1.1.1.86). Catalysed by ketol-acid reductoisomerase: ilvC.
Step 4: (R)-2,3-Dihydroxy-3-methylbutanoate => 3-Methyl-2-oxobutanoic acid. (R)-2,3-Dihydroxy-3-methylbutanoate <=> 3-Methyl-2-oxobutanoic acid + H2O (R04441, EC 4.2.1.9). Catalysed by dihydroxy-acid dehydratase: ilvD (ACQY1X_10885).
Step 5: 3-Methyl-2-oxobutanoic acid <=> L-Valine. Reaction R01214.
Step 6: New starting compound: 2-Oxobutanoate => (S)-2-Aceto-2-hydroxybutanoate. Pyruvate + 2-Oxobutanoate <=> (S)-2-Aceto-2-hydroxybutanoate + CO2 (R08648, EC 2.2.1.6). Catalysed by acetolactate synthase I/III small subunit: ilvN.
Step 7: (S)-2-Aceto-2-hydroxybutanoate <=> (R)-3-Hydroxy-3-methyl-2-oxopentanoate (R05069, EC 1.1.1.86). Catalysed by ketol-acid reductoisomerase: ilvC.
Step 8: (R)-3-Hydroxy-3-methyl-2-oxopentanoate => (R)-2,3-Dihydroxy-3-methylpentanoate. (R)-2,3-Dihydroxy-3-methylpentanoate + NADP+ <=> (R)-3-Hydroxy-3-methyl-2-oxopentanoate + NADPH + H+ (R05068, EC 1.1.1.86). Catalysed by ketol-acid reductoisomerase: ilvC.
Step 9: (R)-2,3-Dihydroxy-3-methylpentanoate => (S)-3-Methyl-2-oxopentanoic acid. (R)-2,3-Dihydroxy-3-methylpentanoate <=> (S)-3-Methyl-2-oxopentanoic acid + H2O (R05070, EC 4.2.1.9). Catalysed by dihydroxy-acid dehydratase: ilvD.
Step 10: (S)-3-Methyl-2-oxopentanoic acid <=> L-Isoleucine. Reaction R02199.

## Citrate cycle, first carbon oxidation, oxaloacetate => 2-oxoglutarate (module M00010, complete in this genome)
Step 1: Oxaloacetate + Acetyl-CoA => Citrate. Reaction R00351.
Step 2: Citrate => Isocitrate. Citrate <=> cis-Aconitate + H2O (R01325, EC 4.2.1.3). Catalysed by aconitate hydratase 2 / 2-methylisocitrate dehydratase: acnB (ACQY1X_05690). Then: Isocitrate <=> cis-Aconitate + H2O (R01900, EC 4.2.1.3). Catalysed by aconitate hydratase 2 / 2-methylisocitrate dehydratase: acnB. Alternatively: Citrate <=> Isocitrate (R01324, EC 4.2.1.3). Catalysed by aconitate hydratase 2 / 2-methylisocitrate dehydratase: acnB.
Step 3: Isocitrate => 2-Oxoglutarate. Isocitrate + NADP+ <=> Oxalosuccinate + NADPH + H+ (R01899, EC 1.1.1.42). Catalysed by isocitrate dehydrogenase: ACQY1X_10210. Then: Oxalosuccinate <=> 2-Oxoglutarate + CO2 (R00268, EC 1.1.1.42). Catalysed by isocitrate dehydrogenase: ACQY1X_10210. Alternatively: Isocitrate + NADP+ <=> 2-Oxoglutarate + CO2 + NADPH + H+ (R00267, EC 1.1.1.42). Catalysed by isocitrate dehydrogenase: ACQY1X_10210.

## Pyruvate oxidation, pyruvate => acetyl-CoA (module M00307, complete in this genome)
Step 1: Pyruvate + Thiamin diphosphate => 2-(alpha-Hydroxyethyl)thiamine diphosphate. Pyruvate + Thiamin diphosphate <=> 2-(alpha-Hydroxyethyl)thiamine diphosphate + CO2 (R00014, EC 1.2.4.1, 2.2.1.6). Catalysed by pyruvate dehydrogenase E1 component subunit alpha: pdhA (ACQY1X_12340); acetolactate synthase I/III small subunit: ilvN.
Step 2: 2-(alpha-Hydroxyethyl)thiamine diphosphate + Enzyme N6-(lipoyl)lysine <=> [Dihydrolipoyllysine-residue acetyltransferase] S-acetyldihydrolipoyllysine + Thiamin diphosphate (R03270, EC 1.2.4.1). Catalysed by pyruvate dehydrogenase E1 component subunit alpha: pdhA.
Step 3: [Dihydrolipoyllysine-residue acetyltransferase] S-acetyldihydrolipoyllysine => Acetyl-CoA + Enzyme N6-(dihydrolipoyl)lysine. Reaction R02569.
- Alternative to steps 1-3: Pyruvate => Acetyl-CoA. Pyruvate + CoA + NAD+ <=> Acetyl-CoA + CO2 + NADH + H+ (R00209, EC 1.2.1.104). Catalysed by pyruvate dehydrogenase E1 component subunit alpha: pdhA; dihydrolipoyl dehydrogenase: lpdA (ACQY1X_12705). Alternatively: 2 Reduced ferredoxin + Acetyl-CoA + CO2 + 2 H+ <=> 2 Oxidized ferredoxin + Pyruvate + CoA (R01196, EC 1.2.7.1). Catalysed by pyruvate-ferredoxin/flavodoxin oxidoreductase: nifJ (ACQY1X_02890). Alternatively: Pyruvate + CoA + Oxidized flavodoxin <=> Acetyl-CoA + CO2 + Reduced flavodoxin (R10866, EC 1.2.8.1). Catalysed by pyruvate-ferredoxin/flavodoxin oxidoreductase: nifJ.
Step 4: Enzyme N6-(dihydrolipoyl)lysine => Enzyme N6-(lipoyl)lysine. Enzyme N6-(dihydrolipoyl)lysine + NAD+ <=> Enzyme N6-(lipoyl)lysine + NADH + H+ (R07618, EC 1.8.1.4). Catalysed by dihydrolipoyl dehydrogenase: lpdA.

## Leucine biosynthesis, 2-oxoisovalerate => 2-oxoisocaproate (module M00432, complete in this genome)
Step 1: 3-Methyl-2-oxobutanoic acid + Acetyl-CoA => alpha-Isopropylmalate. Reaction R01213.
Step 2: alpha-Isopropylmalate => (2R,3S)-3-Isopropylmalate. alpha-Isopropylmalate <=> 2-Isopropylmaleate + H2O (R03968, EC 4.2.1.33). Catalysed by 3-isopropylmalate/(R)-2-methylmalate dehydratase large subunit: leuC (ACQY1X_23710); 3-isopropylmalate/(R)-2-methylmalate dehydratase small subunit: leuD (ACQY1X_04120). Then: (2R,3S)-3-Isopropylmalate <=> 2-Isopropylmaleate + H2O (R04001, EC 4.2.1.33). Catalysed by 3-isopropylmalate/(R)-2-methylmalate dehydratase large subunit: leuC; 3-isopropylmalate/(R)-2-methylmalate dehydratase small subunit: leuD.
Step 3: (2R,3S)-3-Isopropylmalate => 4-Methyl-2-oxopentanoate. Reaction R04426 then R01652.

## Further reactions
- N-Acetyl-L-glutamate => N-Acetyl-L-glutamate 5-phosphate. ATP + N-Acetyl-L-glutamate <=> ADP + N-Acetyl-L-glutamate 5-phosphate (R02649, EC 2.7.2.8). Catalysed by acetylglutamate kinase: argB (ACQY1X_02365).
- N-Acetyl-L-glutamate 5-phosphate => N-Acetyl-L-glutamate 5-semialdehyde. N-Acetyl-L-glutamate 5-semialdehyde + Orthophosphate + NADP+ <=> N-Acetyl-L-glutamate 5-phosphate + NADPH + H+ (R03443, EC 1.2.1.38). Catalysed by N-acetyl-gamma-glutamyl-phosphate reductase: argC (ACQY1X_13570).
- (R)-2-Methylmalate => 2-Methylmaleate. (R)-2-Methylmalate <=> 2-Methylmaleate + H2O (R03896, EC 4.2.1.35). Catalysed by 3-isopropylmalate/(R)-2-methylmalate dehydratase large subunit: leuC; 3-isopropylmalate/(R)-2-methylmalate dehydratase small subunit: leuD.
- 2-Methylmaleate => D-erythro-3-Methylmalate. 2-Methylmaleate + H2O <=> D-erythro-3-Methylmalate (R03898, EC 4.2.1.35). Catalysed by 3-isopropylmalate/(R)-2-methylmalate dehydratase large subunit: leuC; 3-isopropylmalate/(R)-2-methylmalate dehydratase small subunit: leuD.
- 2-Oxoglutarate => Succinyl-CoA. 2-Oxoglutarate + CoA + NAD+ <=> Succinyl-CoA + CO2 + NADH + H+ (R08549, EC 1.2.1.105). Catalysed by dihydrolipoyl dehydrogenase: lpdA.
- 2-Oxoadipate => Glutaryl-CoA. 2-Oxoadipate + CoA + NAD+ <=> Glutaryl-CoA + CO2 + NADH + H+ (R01933, EC 1.2.1.-). Catalysed by dihydrolipoyl dehydrogenase: lpdA.
- 3-Methyl-2-oxobutanoic acid => 2-Methylpropanoyl-CoA. 3-Methyl-2-oxobutanoic acid + CoA + NAD+ <=> 2-Methylpropanoyl-CoA + CO2 + NADH + H+ (R01210, EC 1.2.1.25). Catalysed by dihydrolipoyl dehydrogenase: lpdA.
- (S)-3-Methyl-2-oxopentanoic acid => (S)-2-Methylbutanoyl-CoA. (S)-3-Methyl-2-oxopentanoic acid + CoA + NAD+ <=> (S)-2-Methylbutanoyl-CoA + CO2 + NADH + H+ (R03171, EC 1.2.1.25). Catalysed by dihydrolipoyl dehydrogenase: lpdA.
- alpha-Isopropylmalate => (2R,3S)-3-Isopropylmalate. (2R,3S)-3-Isopropylmalate <=> alpha-Isopropylmalate (R10170, EC 4.2.1.33). Catalysed by 3-isopropylmalate/(R)-2-methylmalate dehydratase large subunit: leuC; 3-isopropylmalate/(R)-2-methylmalate dehydratase small subunit: leuD.
- 4-Methyl-2-oxopentanoate => 3-Methylbutanoyl-CoA. 4-Methyl-2-oxopentanoate + CoA + NAD+ <=> 3-Methylbutanoyl-CoA + CO2 + NADH + H+ (R01651, EC 1.2.1.25). Catalysed by dihydrolipoyl dehydrogenase: lpdA.
- 2-(2'-Methylthio)ethylmalic acid <=> 3-(2'-Methylthio)ethylmalic acid (R08620, EC 4.2.1.170). Catalysed by 3-isopropylmalate/(R)-2-methylmalate dehydratase large subunit: leuC.
- 2-(3'-Methylthio)propylmalic acid <=> 3-(3'-Methylthio)propylmalic acid (R08624, EC 4.2.1.170). Catalysed by 3-isopropylmalate/(R)-2-methylmalate dehydratase large subunit: leuC.
- 2-(4'-Methylthio)butylmalic acid <=> 3-(4'-Methylthio)butylmalic acid (R08628, EC 4.2.1.170). Catalysed by 3-isopropylmalate/(R)-2-methylmalate dehydratase large subunit: leuC.
- 2-(5'-Methylthio)pentylmalic acid <=> 3-(5'-Methylthio)pentylmalic acid (R08634, EC 4.2.1.170). Catalysed by 3-isopropylmalate/(R)-2-methylmalate dehydratase large subunit: leuC.
- 2-(6'-Methylthio)hexylmalic acid <=> 3-(6'-Methylthio)hexylmalic acid (R08641, EC 4.2.1.170). Catalysed by 3-isopropylmalate/(R)-2-methylmalate dehydratase large subunit: leuC.
- 2-(7'-Methylthio)heptylmalic acid <=> 3-(7'-Methylthio)heptylmalic acid (R08645, EC 4.2.1.170). Catalysed by 3-isopropylmalate/(R)-2-methylmalate dehydratase large subunit: leuC.

## Modules complete in this genome
- Valine/isoleucine biosynthesis, pyruvate => valine / 2-oxobutanoate => isoleucine (M00019)
- Citrate cycle, first carbon oxidation, oxaloacetate => 2-oxoglutarate (M00010)
- Leucine biosynthesis, 2-oxoisovalerate => 2-oxoisocaproate (M00432)
- Pyruvate oxidation, pyruvate => acetyl-CoA (M00307)
